guanosine ribonucleotides de novo biosynthesis in an organism or community that the file does not name
Subsystem of azospira_genomic (mishakula-group/community_sampling), a genome-scale metabolic model of an organism or community that the file does not name. It holds 19 reactions and 5 genes.
The model file names no subsystems; reactions are grouped by the subsystem or pathway that their identifiers have in BiGG, VMH, KEGG or MetaCyc, so a group may be only a fragment of its pathway.

1. ATP:2'-deoxy-5-hydroxymethylcytidine-5'-diphosphate phosphotransferase, EC 2.7.4.6
   ATP0 [oryzae_c] + 2'-Deoxy-5-hydroxymethylcytidine-5'-diphosphate0 [oryzae_c] + 0.01 oryzae_rxn00107_oryzae_c0_oryzae_c upper bound [fraction_reaction] ⇌ ADP0 [oryzae_c] + 2'-Deoxy-5-hydroxymethylcytidine-5'-triphosphate0 [oryzae_c] + 0.01 oryzae_rxn00107_oryzae_c0_oryzae_c lower bound [fraction_reaction]
   Genes: oryzae_NC_016616_1_3369035_3368616
   KEGG R00139; MetaNetX MNXR106405

2. ATP:UDP phosphotransferase, EC 2.7.4.6
   ATP0 [oryzae_c] + UDP0 [oryzae_c] + 0.01 oryzae_NDPK2_oryzae_c upper bound [fraction_reaction] ⇌ ADP0 [oryzae_c] + UTP0 [oryzae_c] + 0.01 oryzae_NDPK2_oryzae_c lower bound [fraction_reaction]
   Genes: oryzae_NC_016616_1_3369035_3368616
   KEGG R00156; MetaNetX MNXR101935

3. ATP:GDP phosphotransferase, EC 2.7.4.6
   ATP0 [oryzae_c] + GDP0 [oryzae_c] + 0.01 oryzae_ATGDm_oryzae_c upper bound [fraction_reaction] ⇌ ADP0 [oryzae_c] + GTP0 [oryzae_c] + 0.01 oryzae_ATGDm_oryzae_c lower bound [fraction_reaction]
   Genes: oryzae_NC_016616_1_3369035_3368616
   KEGG R00330; MetaNetX MNXR96119

4. ATP:nucleoside-diphosphate phosphotransferase, EC 2.7.4.6
   ATP0 [oryzae_c] + NDP0 [oryzae_c] + 0.01 oryzae_rxn00238_oryzae_c0_oryzae_c upper bound [fraction_reaction] ⇌ ADP0 [oryzae_c] + NTP0 [oryzae_c] + 0.01 oryzae_rxn00238_oryzae_c0_oryzae_c lower bound [fraction_reaction]
   Genes: oryzae_NC_016616_1_3369035_3368616
   KEGG R00331; MetaNetX MNXR106478

5. ATP:GMP phosphotransferase, EC 2.7.4.8
   H+0 [oryzae_c] + ATP0 [oryzae_c] + GMP0 [oryzae_c] + 0.01 oryzae_GK1_oryzae_c upper bound [fraction_reaction] ⇌ ADP0 [oryzae_c] + GDP0 [oryzae_c] + 0.01 oryzae_GK1_oryzae_c lower bound [fraction_reaction]
   Genes: oryzae_NC_016616_1_500379_500984
   KEGG R00332; MetaNetX MNXR100144

6. ATP:CDP phosphotransferase, EC 2.7.4.6
   ATP0 [oryzae_c] + CDP0 [oryzae_c] + 0.01 oryzae_NDPK3_oryzae_c upper bound [fraction_reaction] ⇌ ADP0 [oryzae_c] + CTP0 [oryzae_c] + 0.01 oryzae_NDPK3_oryzae_c lower bound [fraction_reaction]
   Genes: oryzae_NC_016616_1_3369035_3368616
   KEGG R00570; MetaNetX MNXR101936

7. ATP:IDP phosphotransferase, EC 2.7.4.6
   ATP0 [oryzae_c] + IDP0 [oryzae_c] + 0.01 oryzae_NDPK9_oryzae_c upper bound [fraction_reaction] ⇌ ADP0 [oryzae_c] + ITP0 [oryzae_c] + 0.01 oryzae_NDPK9_oryzae_c lower bound [fraction_reaction]
   Genes: oryzae_NC_016616_1_3369035_3368616
   KEGG R00722; MetaNetX MNXR101941

8. ATP:dADP phosphotransferase, EC 2.7.4.6
   ATP0 [oryzae_c] + dADP0 [oryzae_c] + 0.01 oryzae_NDPK8_oryzae_c upper bound [fraction_reaction] ⇌ ADP0 [oryzae_c] + dATP0 [oryzae_c] + 0.01 oryzae_NDPK8_oryzae_c lower bound [fraction_reaction]
   Genes: oryzae_NC_016616_1_3369035_3368616
   KEGG R01137; MetaNetX MNXR101940

9. ATP:dGDP phosphotransferase, EC 2.7.4.6
   ATP0 [oryzae_c] + dGDP0 [oryzae_c] + 0.01 oryzae_ATDGDm_oryzae_c upper bound [fraction_reaction] ⇌ ADP0 [oryzae_c] + dGTP0 [oryzae_c] + 0.01 oryzae_ATDGDm_oryzae_c lower bound [fraction_reaction]
   Genes: oryzae_NC_016616_1_3369035_3368616
   KEGG R01857; MetaNetX MNXR96118

10. ATP:dGMP phosphotransferase, EC 2.7.4.8
   H+0 [oryzae_c] + ATP0 [oryzae_c] + dGMP0 [oryzae_c] + 0.01 oryzae_DGK1_oryzae_c upper bound [fraction_reaction] ⇌ ADP0 [oryzae_c] + dGDP0 [oryzae_c] + 0.01 oryzae_DGK1_oryzae_c lower bound [fraction_reaction]
   Genes: oryzae_NC_016616_1_2811033_2810431 or oryzae_NC_016616_1_500379_500984
   KEGG R02090; MetaNetX MNXR97320

11. ATP:dTDP phosphotransferase, EC 2.7.4.6
   ATP0 [oryzae_c] + dTDP0 [oryzae_c] + 0.01 oryzae_NDPK4_oryzae_c upper bound [fraction_reaction] ⇌ ADP0 [oryzae_c] + TTP0 [oryzae_c] + 0.01 oryzae_NDPK4_oryzae_c lower bound [fraction_reaction]
   Genes: oryzae_NC_016616_1_3369035_3368616
   KEGG R02093; MetaNetX MNXR101937

12. ATP:dCDP phosphotransferase, EC 2.7.4.6
   ATP0 [oryzae_c] + dCDP0 [oryzae_c] + 0.01 oryzae_NDPK7_oryzae_c upper bound [fraction_reaction] ⇌ ADP0 [oryzae_c] + dCTP0 [oryzae_c] + 0.01 oryzae_NDPK7_oryzae_c lower bound [fraction_reaction]
   Genes: oryzae_NC_016616_1_3369035_3368616
   KEGG R02326; MetaNetX MNXR101939

13. ATP:dUDP phosphotransferase, EC 2.7.4.6
   ATP0 [oryzae_c] + dUDP0 [oryzae_c] + 0.01 oryzae_NDPK6_oryzae_c upper bound [fraction_reaction] ⇌ ADP0 [oryzae_c] + dUTP0 [oryzae_c] + 0.01 oryzae_NDPK6_oryzae_c lower bound [fraction_reaction]
   Genes: oryzae_NC_016616_1_3369035_3368616
   KEGG R02331; MetaNetX MNXR101938

14. ATP:dIDP phosphotransferase, EC 2.7.4.6
   ATP0 [oryzae_c] + dIDP0 [oryzae_c] + 0.01 oryzae_NDPK10_oryzae_c upper bound [fraction_reaction] ⇌ ADP0 [oryzae_c] + dITP0 [oryzae_c] + 0.01 oryzae_NDPK10_oryzae_c lower bound [fraction_reaction]
   Genes: oryzae_NC_016616_1_3369035_3368616
   KEGG R03530; MetaNetX MNXR101934

15. IMP:NAD+ oxidoreductase, EC 1.1.1.205, 1.2.1.14
   H2O0 [oryzae_c] + NAD0 [oryzae_c] + IMP0 [oryzae_c] + 0.01 oryzae_IMPD_oryzae_c upper bound [fraction_reaction] ⇌ H+0 [oryzae_c] + NADH0 [oryzae_c] + XMP0 [oryzae_c] + 0.01 oryzae_IMPD_oryzae_c lower bound [fraction_reaction]
   Genes: oryzae_NC_016616_1_2825531_2824086
   KEGG R01130; MetaNetX MNXR100830

16. 6-thioinosine 5'-monophosphate:NAD+ oxidoreductase, EC 1.1.1.205, 1.2.1.14
   H2O0 [oryzae_c] + NAD0 [oryzae_c] + 6-Thioinosine 5'-monophosphate0 [oryzae_c] + 0.01 oryzae__6TINS5MPOR_oryzae_c upper bound [fraction_reaction] ⇌ H+0 [oryzae_c] + NADH0 [oryzae_c] + 6-Thioxanthine 5'-monophosphate0 [oryzae_c] + 0.01 oryzae__6TINS5MPOR_oryzae_c lower bound [fraction_reaction]
   Genes: oryzae_NC_016616_1_2825531_2824086
   KEGG R08240; MetaNetX MNXR95106

17. 6-thioxanthine 5'-monophosphate:L-glutamine amido-ligase (AMP-forming), EC 6.3.5.2, 6.3.4.1
   H2O0 [oryzae_c] + ATP0 [oryzae_c] + L-Glutamine0 [oryzae_c] + 6-Thioxanthine 5'-monophosphate0 [oryzae_c] + 0.01 oryzae__6TXAN5MPAML_oryzae_c upper bound [fraction_reaction] → PPi0 [oryzae_c] + 3 H+0 [oryzae_c] + L-Glutamate0 [oryzae_c] + AMP0 [oryzae_c] + 6-Thioguanosine monophosphate0 [oryzae_c]
   Genes: oryzae_NC_016616_1_2823970_2822345
   KEGG R08244; MetaNetX MNXR95107

18. Xanthosine-5'-phosphate:ammonia ligase (AMP-forming), EC 6.3.5.2, 6.3.4.1
   NH30 [oryzae_c] + ATP0 [oryzae_c] + XMP0 [oryzae_c] + 0.01 oryzae_GMPS_oryzae_c upper bound [fraction_reaction] → PPi0 [oryzae_c] + 3 H+0 [oryzae_c] + AMP0 [oryzae_c] + GMP0 [oryzae_c]
   Genes: oryzae_NC_016616_1_2823970_2822345
   KEGG R01230; MetaNetX MNXR100383

19. Xanthosine-5'-phosphate:L-glutamine amido-ligase (AMP-forming), EC 6.3.5.2, 6.3.4.1
   H2O0 [oryzae_c] + ATP0 [oryzae_c] + L-Glutamine0 [oryzae_c] + XMP0 [oryzae_c] + 0.01 oryzae_GMPS2_oryzae_c upper bound [fraction_reaction] → PPi0 [oryzae_c] + 3 H+0 [oryzae_c] + L-Glutamate0 [oryzae_c] + AMP0 [oryzae_c] + GMP0 [oryzae_c]
   Genes: oryzae_NC_016616_1_2823970_2822345
   KEGG R01231; MetaNetX MNXR100384